One subsystem of AGORA2 Helicobacter pylori Hp P 13, a genome-scale metabolic model of Helicobacter pylori Hp P 13, version 2.01: 3 reactions and 4 genes.
Reactions are grouped by the subsystem they have in other AGORA2 strains.

1. Long-Chain-Alcohol O-Fatty-Acyltransferase, EC 2.3.1.75, 2.3.1.76, 2.3.1.135
   Palmitoyl-CoA (n-C16:0CoA) + 11-cis-retinol <-> 11-Cis-Retinyl-Palmitate + CoA  (cytoplasm)
   Genes: DV49_RS08385 or WP_001191471.1

2. Retinol Dehydrogenase (All-Trans), EC 1.1.1.1, 1.1.1.105
   NAD+ + All-trans-Retinol <-> H+ + NADH + All-trans-Retinal  (cytoplasm)
   Genes: DV49_RS05810 or DV49_RS10855

3. Acyl-CoA:retinol O-acyltransferase
   Acyl coenzyme A + All-trans-Retinol <-> Retinyl Ester + CoA + H+  (cytoplasm)
   Genes: DV49_RS08385 or WP_001191471.1

Subsystem: Vitamin A metabolism